Glyoxylate Metabolism in an organism or community that the file does not name
Subsystem of SRR9205770.asm1 (Gibbons-Lab/2021_microbiome_course_data), a genome-scale metabolic model of an organism or community that the file does not name. It holds 5 reactions and 4 genes.
The model file names no subsystems; reactions are grouped by the subsystem or pathway that their identifiers have in BiGG, VMH, KEGG or MetaCyc, so a group may be only a fragment of its pathway.

- L 4 Hydroxyglutamate semialdehyde + H2O + NAD+ ⇌ L erythro 4 Hydroxyglutamate + 2 H+ + NADH in the cytosol. 4HGLSD (EC 1.2.1.88), encoded by k141_67_81. Rhea 31243, 31244; KEGG R05051; MetaNetX MNXR95015.
- Dehydroglycine + H2O + H+ → Glyoxylate + Ammonium in the cytosol. Dehydroglycine Hydratase, spontaneous (no gene).
- 2 Glyoxylate + H+ → 2-Hydroxy-3-oxopropanoate + CO2 in the cytosol. Glyoxalate carboligase (EC 4.1.1.47), encoded by k141_41_108. Rhea 10136, 10137; KEGG R00013; MetaNetX MNXR100303.
- Glyoxylate + H+ + NADH → Glycolate + NAD+ in the cytosol. Glycolate dehydrogenase (NAD) (EC 1.1.1.26, 1.1.1.29, 1.1.1.79), encoded by k141_114_163 or k141_92_21. Rhea 18229, 18230; KEGG R00717; MetaNetX MNXR100331.
- Glyoxylate + H+ + NADPH → Glycolate + NADP+ in the cytosol. Glycolate dehydrogenase (NADP) (EC 1.1.1.79), encoded by k141_114_163 or k141_92_21. Rhea 10992, 10993; KEGG R00465; MetaNetX MNXR100332.